modelSCE_Glucoseoxidase (edkerk/pcSecYeastSpecies): Transport (part 3 of 47)
Organism: Saccharomyces cerevisiae S288C
9745 reactions and 290 genes.
The model file names no subsystems; reactions are grouped by the subsystem or pathway that their identifiers have in BiGG, VMH, KEGG or MetaCyc, so a group may be only a fragment of its pathway.

519. isobutyl alcohol transport (r_1869)
   isobutanol [cytoplasm] <-> isobutanol [mitochondrion]

520. L-alanine transport (r_1874)
   L-alanine [mitochondrion] -> L-alanine [cytoplasm]

521. L-alanine transport (r_1183_1_rvs)
   H+ [cytoplasm] + L-alanine [cytoplasm] -> H+ [extracellular] + L-alanine [extracellular]
   Genes: BAP2

522. L-alanine transport (r_1183_1_fwd)
   H+ [extracellular] + L-alanine [extracellular] -> H+ [cytoplasm] + L-alanine [cytoplasm]
   Genes: BAP2

523. L-alanine transport (r_1183_2_rvs)
   H+ [cytoplasm] + L-alanine [cytoplasm] -> H+ [extracellular] + L-alanine [extracellular]
   Genes: AGP1

524. L-alanine transport (r_1183_2_fwd)
   H+ [extracellular] + L-alanine [extracellular] -> H+ [cytoplasm] + L-alanine [cytoplasm]
   Genes: AGP1

525. L-alanine transport (r_1183_3_rvs)
   H+ [cytoplasm] + L-alanine [cytoplasm] -> H+ [extracellular] + L-alanine [extracellular]
   Genes: BAP3

526. L-alanine transport (r_1183_3_fwd)
   H+ [extracellular] + L-alanine [extracellular] -> H+ [cytoplasm] + L-alanine [cytoplasm]
   Genes: BAP3

527. L-alanine transport (r_1183_4_rvs)
   H+ [cytoplasm] + L-alanine [cytoplasm] -> H+ [extracellular] + L-alanine [extracellular]
   Genes: GAP1

528. L-alanine transport (r_1183_4_fwd)
   H+ [extracellular] + L-alanine [extracellular] -> H+ [cytoplasm] + L-alanine [cytoplasm]
   Genes: GAP1

529. L-alanine transport (r_1183_5_rvs)
   H+ [cytoplasm] + L-alanine [cytoplasm] -> H+ [extracellular] + L-alanine [extracellular]
   Genes: TAT2

530. L-alanine transport (r_1183_5_fwd)
   H+ [extracellular] + L-alanine [extracellular] -> H+ [cytoplasm] + L-alanine [cytoplasm]
   Genes: TAT2

531. L-alanine transport (r_1183_6_rvs)
   H+ [cytoplasm] + L-alanine [cytoplasm] -> H+ [extracellular] + L-alanine [extracellular]
   Genes: PUT4

532. L-alanine transport (r_1183_6_fwd)
   H+ [extracellular] + L-alanine [extracellular] -> H+ [cytoplasm] + L-alanine [cytoplasm]
   Genes: PUT4

533. L-alanine transport (r_1183_7_rvs)
   H+ [cytoplasm] + L-alanine [cytoplasm] -> H+ [extracellular] + L-alanine [extracellular]
   Genes: DIP5

534. L-alanine transport (r_1183_7_fwd)
   H+ [extracellular] + L-alanine [extracellular] -> H+ [cytoplasm] + L-alanine [cytoplasm]
   Genes: DIP5

535. L-alanine transport in via proton symport (r_4482)
   H+ [cytoplasm] + L-alanine [cytoplasm] <-> H+ [vacuole] + L-alanine [vacuole]

536. L-arabinitol transport (r_1876)
   L-arabinitol [extracellular] <-> L-arabinitol [cytoplasm]

537. L-carnitine transport (r_1882)
   (R)-carnitine [mitochondrion] -> (R)-carnitine [cytoplasm]
   Genes: CRC1

538. L-erythro-4-hydroxyglutamate transport (r_1884)
   erythro-4-hydroxy-L-glutamic acid [cytoplasm] <-> erythro-4-hydroxy-L-glutamic acid [mitochondrion]

539. L-erythro-4-hydroxyglutamate transport (r_1885)
   erythro-4-hydroxy-L-glutamic acid [cytoplasm] <-> erythro-4-hydroxy-L-glutamic acid [peroxisome]

540. L-homoserine transport (r_1895)
   L-homoserine [extracellular] <-> L-homoserine [cytoplasm]

541. L-isoleucine transport (r_1898)
   L-isoleucine [mitochondrion] -> L-isoleucine [cytoplasm]

542. L-isoleucine transport (r_1202_rvs)
   L-isoleucine [cytoplasm] -> L-isoleucine [vacuole]
   Genes: ATG22

543. L-isoleucine transport (r_1202_fwd)
   L-isoleucine [vacuole] -> L-isoleucine [cytoplasm]
   Genes: ATG22

544. L-isoleucine transport (r_1203)
   L-isoleucine [cytoplasm] + H+ [vacuole] -> H+ [cytoplasm] + L-isoleucine [vacuole]
   Genes: AVT1

545. L-isoleucine transport (r_1204_1)
   H+ [vacuole] + L-isoleucine [vacuole] -> H+ [cytoplasm] + L-isoleucine [cytoplasm]
   Genes: AVT3

546. L-isoleucine transport (r_1205_1_rvs)
   H+ [cytoplasm] + L-isoleucine [cytoplasm] -> H+ [extracellular] + L-isoleucine [extracellular]
   Genes: BAP2

547. L-isoleucine transport (r_1205_1_fwd)
   H+ [extracellular] + L-isoleucine [extracellular] -> H+ [cytoplasm] + L-isoleucine [cytoplasm]
   Genes: BAP2

548. L-isoleucine transport (r_1205_2_rvs)
   H+ [cytoplasm] + L-isoleucine [cytoplasm] -> H+ [extracellular] + L-isoleucine [extracellular]
   Genes: TAT1

549. L-isoleucine transport (r_1205_2_fwd)
   H+ [extracellular] + L-isoleucine [extracellular] -> H+ [cytoplasm] + L-isoleucine [cytoplasm]
   Genes: TAT1

550. L-isoleucine transport (r_1205_3_rvs)
   H+ [cytoplasm] + L-isoleucine [cytoplasm] -> H+ [extracellular] + L-isoleucine [extracellular]
   Genes: AGP1

551. L-isoleucine transport (r_1205_3_fwd)
   H+ [extracellular] + L-isoleucine [extracellular] -> H+ [cytoplasm] + L-isoleucine [cytoplasm]
   Genes: AGP1

552. L-isoleucine transport (r_1205_4_rvs)
   H+ [cytoplasm] + L-isoleucine [cytoplasm] -> H+ [extracellular] + L-isoleucine [extracellular]
   Genes: BAP3

553. L-isoleucine transport (r_1205_4_fwd)
   H+ [extracellular] + L-isoleucine [extracellular] -> H+ [cytoplasm] + L-isoleucine [cytoplasm]
   Genes: BAP3

554. L-isoleucine transport (r_1205_5_rvs)
   H+ [cytoplasm] + L-isoleucine [cytoplasm] -> H+ [extracellular] + L-isoleucine [extracellular]
   Genes: GAP1

555. L-isoleucine transport (r_1205_5_fwd)
   H+ [extracellular] + L-isoleucine [extracellular] -> H+ [cytoplasm] + L-isoleucine [cytoplasm]
   Genes: GAP1

556. L-isoleucine transport (r_1204_2)
   H+ [vacuole] + L-isoleucine [vacuole] -> H+ [cytoplasm] + L-isoleucine [cytoplasm]
   Genes: AVT4

557. mannan transport (r_1932)
   mannan [cytoplasm] <-> mannan [endoplasmic reticulum]

558. MIPC transport (r_1937)
   mannosylinositol phosphorylceramide A (C24) [Golgi] <-> mannosylinositol phosphorylceramide A (C24) [endoplasmic reticulum]

559. MIPC transport (r_1938)
   mannosylinositol phosphorylceramide B (C24) [Golgi] <-> mannosylinositol phosphorylceramide B (C24) [endoplasmic reticulum]

560. MIPC transport (r_1939)
   mannosylinositol phosphorylceramide B' (C24) [Golgi] <-> mannosylinositol phosphorylceramide B' (C24) [endoplasmic reticulum]

561. MIPC transport (r_1940)
   mannosylinositol phosphorylceramide C (C24) [Golgi] <-> mannosylinositol phosphorylceramide C (C24) [endoplasmic reticulum]

562. MIPC transport (r_1941)
   mannosylinositol phosphorylceramide D (C24) [Golgi] <-> mannosylinositol phosphorylceramide D (C24) [endoplasmic reticulum]

563. MIPC transport (r_1942)
   mannosylinositol phosphorylceramide A (C26) [Golgi] <-> mannosylinositol phosphorylceramide A (C26) [endoplasmic reticulum]

564. MIPC transport (r_1943)
   mannosylinositol phosphorylceramide B (C26) [Golgi] <-> mannosylinositol phosphorylceramide B (C26) [endoplasmic reticulum]

565. MIPC transport (r_1944)
   mannosylinositol phosphorylceramide B' (C26) [Golgi] <-> mannosylinositol phosphorylceramide B' (C26) [endoplasmic reticulum]

566. MIPC transport (r_1945)
   mannosylinositol phosphorylceramide C (C26) [Golgi] <-> mannosylinositol phosphorylceramide C (C26) [endoplasmic reticulum]

567. MIPC transport (r_1946)
   mannosylinositol phosphorylceramide D (C26) [Golgi] <-> mannosylinositol phosphorylceramide D (C26) [endoplasmic reticulum]

568. NADPH transport (r_1964)
   NADPH [cytoplasm] <-> NADPH [endoplasmic reticulum]

569. NH3 transport (r_1965)
   ammonium [cytoplasm] <-> ammonium [mitochondrion]

570. nicotinamide diffusion (r_1966)
   nicotinamide [cytoplasm] <-> nicotinamide [nucleus]

571. NMN transport (r_1972)
   NMN [extracellular] -> NMN [cytoplasm]

572. NMN transport (r_1970)
   NMN [cytoplasm] <-> NMN [nucleus]

573. NMN transport (r_1971)
   NMN [cytoplasm] <-> NMN [peroxisome]

574. O2 transport (r_1977)
   oxygen [cytoplasm] <-> oxygen [endoplasmic reticulum]

575. O2 transport (r_1978)
   oxygen [cytoplasm] <-> oxygen [mitochondrion]

576. O2 transport (r_1979)
   oxygen [extracellular] <-> oxygen [cytoplasm]

577. O2 transport (r_1980)
   oxygen [cytoplasm] <-> oxygen [peroxisome]

578. octadecanoate (n-C18:0) transport (r_1981)
   stearate [extracellular] <-> stearate [cytoplasm]

579. octadecanoate (n-C18:0) transport (r_1236_fwd)
   stearate [cytoplasm] -> stearate [peroxisome]
   Genes: PXA2 and PXA1

580. octadecanoate (n-C18:0) transport (r_1236_rvs)
   stearate [peroxisome] -> stearate [cytoplasm]
   Genes: PXA2 and PXA1

581. stearate transport, cytoplasm-ER membrane (r_3512)
   stearate [cytoplasm] <-> stearate [endoplasmic reticulum membrane]

582. octadecanoate (n-C18:0) transport, cytoplasm-lipid particle (r_3573)
   stearate [cytoplasm] <-> stearate [lipid particle]

583. stearate transport, cell envelope-cytoplasm (r_3610)
   stearate [cell envelope] <-> stearate [cytoplasm]

584. stearate transport, mitochondrial membrane-cytoplasm (r_3679)
   stearate [mitochondrial membrane] <-> stearate [cytoplasm]

585. oxaloacetate transport (r_1988)
   oxaloacetate [cytoplasm] <-> oxaloacetate [extracellular]

586. oxidized glutathione uniport (r_1990)
   glutathione disulfide [extracellular] -> glutathione disulfide [cytoplasm]
   Genes: OPT1

587. transport GSSG from c to er (r_4697)
   glutathione disulfide [cytoplasm] <-> glutathione disulfide [endoplasmic reticulum]

588. oxidized thioredoxin transport (r_1991)
   TRX1 disulphide [cytoplasm] <-> TRX1 disulphide [peroxisome]

589. palmitoyl-CoA transport (r_1995)
   palmitoyl-CoA [cytoplasm] <-> palmitoyl-CoA [endoplasmic reticulum]

590. panthetheine 4'-phosphate transport (r_1996)
   pantetheine 4'-phosphate [cytoplasm] <-> pantetheine 4'-phosphate [mitochondrion]

591. PAP uniport (r_1998)
   adenosine 3',5'-bismonophosphate [extracellular] <-> adenosine 3',5'-bismonophosphate [cytoplasm]

592. adenosine 3',5'-bisphosphate transport (r_1642_fwd)
   adenosine 3',5'-bismonophosphate [cytoplasm] -> adenosine 3',5'-bismonophosphate [mitochondrion]
   Genes: MRX21

593. adenosine 3',5'-bisphosphate transport (r_1642_rvs)
   adenosine 3',5'-bismonophosphate [mitochondrion] -> adenosine 3',5'-bismonophosphate [cytoplasm]
   Genes: MRX21

594. phenylacetaldehyde transport (r_2002)
   phenylacetaldehyde [cytoplasm] <-> phenylacetaldehyde [extracellular]

595. phenylacetaldehyde transport (r_2003)
   phenylacetaldehyde [cytoplasm] <-> phenylacetaldehyde [mitochondrion]

596. phosphate transport (r_2008_fwd)
   phosphate [cytoplasm] -> phosphate [vacuole]
   Genes: PHO91

597. phosphate transport (r_2008_rvs)
   phosphate [vacuole] -> phosphate [cytoplasm]
   Genes: PHO91

598. protoporphyrinogen IX transport (r_2022)
   protoporphyrinogen [cytoplasm] <-> protoporphyrinogen [mitochondrion]

599. PRPP transport (r_2023)
   PRPP [cytoplasm] <-> PRPP [mitochondrion]

600. pyrophosphate transport (r_2032)
   diphosphate [cytoplasm] <-> diphosphate [mitochondrion]

601. quinolinate transport (r_2036)
   quinolinate [cytoplasm] <-> quinolinate [mitochondrion]

602. reduced thioredoxin transport (r_2037)
   TRX1 [cytoplasm] <-> TRX1 [peroxisome]

603. riboflavin transport (r_2040)
   riboflavin [extracellular] -> riboflavin [cytoplasm]
   Genes: MCH5

604. riboflavin transport (r_2039)
   riboflavin [cytoplasm] -> riboflavin [mitochondrion]

605. ribose transporter (r_2041_1)
   D-ribose [extracellular] -> D-ribose [cytoplasm]
   Genes: HXT7

606. ribose transporter (r_2041_2)
   D-ribose [extracellular] -> D-ribose [cytoplasm]
   Genes: HXT4

607. squalene transport (r_2053)
   squalene [cytoplasm] <-> squalene [endoplasmic reticulum]

608. squalene-2,3-epoxide transport (r_2054)
   (S)-2,3-epoxysqualene [endoplasmic reticulum] <-> (S)-2,3-epoxysqualene [cytoplasm]

609. succinate transport (r_2057)
   succinate [extracellular] <-> succinate [cytoplasm]

610. succinate transport (r_1264)
   phosphate [mitochondrion] + succinate [cytoplasm] -> phosphate [cytoplasm] + succinate [mitochondrion]
   Genes: DIC1

611. succinate-fumarate transport (r_1265)
   fumarate [mitochondrion] + succinate [cytoplasm] -> fumarate [cytoplasm] + succinate [mitochondrion]
   Genes: SFC1

612. thymidine transport (r_2075)
   thymidine [extracellular] <-> thymidine [cytoplasm]

613. tryptophol transport (r_2084)
   tryptophol [cytoplasm] <-> tryptophol [extracellular]

614. tryptophol transport (r_2085)
   tryptophol [cytoplasm] <-> tryptophol [mitochondrion]

615. water diffusion (r_2094_1_fwd)
   H2O [cytoplasm] -> H2O [endoplasmic reticulum]
   Genes: AQY2

616. water diffusion (r_2094_1_rvs)
   H2O [endoplasmic reticulum] -> H2O [cytoplasm]
   Genes: AQY2

617. water diffusion (r_2094_2_fwd)
   H2O [cytoplasm] -> H2O [endoplasmic reticulum]
   Genes: AQY1

618. water diffusion (r_2094_2_rvs)
   H2O [endoplasmic reticulum] -> H2O [cytoplasm]
   Genes: AQY1

619. water diffusion (r_2095)
   H2O [cytoplasm] <-> H2O [Golgi]

620. water diffusion (r_2096)
   H2O [cytoplasm] <-> H2O [mitochondrion]

621. water diffusion (r_2097)
   H2O [cytoplasm] <-> H2O [nucleus]

622. water diffusion (r_2098)
   H2O [cytoplasm] <-> H2O [peroxisome]

623. water diffusion (r_2099)
   H2O [cytoplasm] <-> H2O [vacuole]

624. xanthine transport (r_2101)
   9H-xanthine [extracellular] <-> 9H-xanthine [cytoplasm]

625. xanthosine transport (r_2103)
   xanthosine [extracellular] -> xanthosine [cytoplasm]

626. coenzyme A: cytoplasm to LP (r_2125)
   CoA [cytoplasm] <-> CoA [lipid particle]

627. proton leak (r_2129)
   H+ [cytoplasm] -> H+ [mitochondrion]

628. 14-demethyllanosterol transport (r_2136)
   14-demethyllanosterol [extracellular] <-> 14-demethyllanosterol [cytoplasm]

629. ergosta-5,7,22,24(28)-tetraen-3beta-ol transport (r_2139)
   ergosta-5,7,22,24(28)-tetraen-3beta-ol [extracellular] <-> ergosta-5,7,22,24(28)-tetraen-3beta-ol [cytoplasm]

630. ergosta-5,6,22,24,(28)-tetraen-3beta-ol transport (r_1754)
   ergosta-5,7,22,24(28)-tetraen-3beta-ol [cytoplasm] <-> ergosta-5,7,22,24(28)-tetraen-3beta-ol [endoplasmic reticulum]

631. octanoate (n-C8:0) transport (r_2184)
   octanoate [extracellular] <-> octanoate [cytoplasm]

632. fatty acid transport (r_1776)
   octanoate [cytoplasm] <-> octanoate [peroxisome]

633. decanoate (n-C10:0) transport (r_2185)
   decanoate [extracellular] <-> decanoate [cytoplasm]

634. fatty acid transport (r_1770)
   decanoate [cytoplasm] <-> decanoate [peroxisome]

635. laurate (n-C12:0) transport (r_2186)
   laurate [extracellular] <-> laurate [cytoplasm]

636. fatty acid transport (r_1771_fwd)
   laurate [cytoplasm] -> laurate [peroxisome]
   Genes: PXA2 and PXA1

637. fatty acid transport (r_1771_rvs)
   laurate [peroxisome] -> laurate [cytoplasm]
   Genes: PXA2 and PXA1

638. laurate transport, cytoplasm-ER membrane (r_3508)
   laurate [cytoplasm] <-> laurate [endoplasmic reticulum membrane]

639. laurate transport, ER membrane-lipid particle (r_3681)
   laurate [endoplasmic reticulum membrane] <-> laurate [lipid particle]

640. octadecenoate (n-C18:1) transport (r_2192)
   oleate [extracellular] <-> oleate [cytoplasm]

641. octadecenoate (n-C18:1) transport, cytoplasm-peroxisome (r_2231_fwd)
   oleate [cytoplasm] -> oleate [peroxisome]
   Genes: PXA2 and PXA1

642. octadecenoate (n-C18:1) transport, cytoplasm-peroxisome (r_2231_rvs)
   oleate [peroxisome] -> oleate [cytoplasm]
   Genes: PXA2 and PXA1

643. oleate transport, cytoplasm-ER membrane (r_3513)
   oleate [cytoplasm] <-> oleate [endoplasmic reticulum membrane]

644. oleate transporting out er (r_4666)
   oleate [endoplasmic reticulum] <-> oleate [endoplasmic reticulum membrane]

645. octadecenoate (n-C18:1) transport, cytoplasm-lipid particle (r_3574)
   oleate [cytoplasm] <-> oleate [lipid particle]

646. oleate transport, cell envelope-cytoplasm (r_3611)
   oleate [cell envelope] <-> oleate [cytoplasm]

647. oleate transport (r_4613)
   oleate [cytoplasm] <-> oleate [mitochondrion]

648. fatty acyl-CoA transport via ABC system (C12:0) (r_2219)
   H2O [cytoplasm] + ATP [cytoplasm] + lauroyl-CoA [cytoplasm] -> H+ [cytoplasm] + phosphate [cytoplasm] + ADP [cytoplasm] + lauroyl-CoA [peroxisome]
   Genes: PXA2 and PXA1

649. fatty acyl-CoA transport via ABC system (C14:0) (r_2220)
   H2O [cytoplasm] + ATP [cytoplasm] + myristoyl-CoA [cytoplasm] -> H+ [cytoplasm] + phosphate [cytoplasm] + ADP [cytoplasm] + myristoyl-CoA [peroxisome]
   Genes: PXA2 and PXA1

650. fatty acyl-CoA transport via ABC system (C16:0) (r_2221)
   H2O [cytoplasm] + ATP [cytoplasm] + palmitoyl-CoA [cytoplasm] -> H+ [cytoplasm] + phosphate [cytoplasm] + ADP [cytoplasm] + palmitoyl-CoA [peroxisome]
   Genes: PXA2 and PXA1

651. fatty acyl-CoA transport via ABC system (C16:1) (r_2222)
   H2O [cytoplasm] + ATP [cytoplasm] + palmitoleoyl-CoA(4-) [cytoplasm] -> H+ [cytoplasm] + phosphate [cytoplasm] + ADP [cytoplasm] + palmitoleoyl-CoA(4-) [peroxisome]
   Genes: PXA2 and PXA1

652. fatty acyl-CoA transport via ABC system (C18:0) (r_2223)
   H2O [cytoplasm] + ATP [cytoplasm] + stearoyl-CoA [cytoplasm] -> H+ [cytoplasm] + phosphate [cytoplasm] + ADP [cytoplasm] + stearoyl-CoA [peroxisome]
   Genes: PXA2 and PXA1

653. fatty acyl-CoA transport via ABC system (C18:1) (r_2224)
   H2O [cytoplasm] + ATP [cytoplasm] + oleoyl-CoA [cytoplasm] -> H+ [cytoplasm] + phosphate [cytoplasm] + ADP [cytoplasm] + oleoyl-CoA [peroxisome]
   Genes: PXA2 and PXA1

654. malonyl-CoA transport, cytoplasm-ER membrane (r_3514)
   malonyl-CoA [cytoplasm] <-> malonyl-CoA [endoplasmic reticulum membrane]

655. lauroyl-CoA transport, cytoplasm-ER membrane (r_3515)
   lauroyl-CoA [cytoplasm] <-> lauroyl-CoA [endoplasmic reticulum membrane]

656. myristoyl-CoA transport, cytoplasm-ER membrane (r_3516)
   myristoyl-CoA [cytoplasm] <-> myristoyl-CoA [endoplasmic reticulum membrane]

657. palmitoyl-CoA transport, cytoplasm-ER membrane (r_3517)
   palmitoyl-CoA [cytoplasm] <-> palmitoyl-CoA [endoplasmic reticulum membrane]

658. palmitoleoyl-CoA transport, cytoplasm-ER membrane (r_3518)
   palmitoleoyl-CoA(4-) [cytoplasm] <-> palmitoleoyl-CoA(4-) [endoplasmic reticulum membrane]

659. stearoyl-CoA transport, cytoplasm-ER membrane (r_3519)
   stearoyl-CoA [cytoplasm] <-> stearoyl-CoA [endoplasmic reticulum membrane]

660. oleoyl-CoA transport, cytoplasm-ER membrane (r_3520)
   oleoyl-CoA [cytoplasm] <-> oleoyl-CoA [endoplasmic reticulum membrane]

661. H+ transport, cytoplasm-ER membrane (r_3525)
   H+ [cytoplasm] <-> H+ [endoplasmic reticulum membrane]

662. H2O transport, cytoplasm-ER membrane (r_3526_1_fwd)
   H2O [cytoplasm] -> H2O [endoplasmic reticulum membrane]
   Genes: AQY2

663. H2O transport, cytoplasm-ER membrane (r_3526_1_rvs)
   H2O [endoplasmic reticulum membrane] -> H2O [cytoplasm]
   Genes: AQY2

664. H2O transport, cytoplasm-ER membrane (r_3526_2_fwd)
   H2O [cytoplasm] -> H2O [endoplasmic reticulum membrane]
   Genes: AQY1

665. H2O transport, cytoplasm-ER membrane (r_3526_2_rvs)
   H2O [endoplasmic reticulum membrane] -> H2O [cytoplasm]
   Genes: AQY1

666. CO2 transport, cytoplasm-ER membrane (r_3527)
   CO2 [cytoplasm] <-> CO2 [endoplasmic reticulum membrane]

667. coenzyme A transport, cytoplasm-ER membrane (r_3528)
   CoA [cytoplasm] <-> CoA [endoplasmic reticulum membrane]

668. NADPH transport, cytoplasm-ER membrane (r_3529)
   NADPH [cytoplasm] <-> NADPH [endoplasmic reticulum membrane]

669. O2 transport, cytoplasm-ER membrane (r_3531)
   oxygen [cytoplasm] <-> oxygen [endoplasmic reticulum membrane]

670. NADH transport, cytoplasm-ER membrane (r_3532)
   NADH [cytoplasm] <-> NADH [endoplasmic reticulum membrane]

671. NAD transport, cytoplasm-ER membrane (r_3533)
   NAD [cytoplasm] <-> NAD [endoplasmic reticulum membrane]

672. glycerol 3-phosphate transport, cytoplasm-ER membrane (r_3534)
   glycerol 3-phosphate [cytoplasm] <-> glycerol 3-phosphate [endoplasmic reticulum membrane]

673. diphosphate transport, cytoplasm-ER membrane (r_3536)
   diphosphate [cytoplasm] <-> diphosphate [endoplasmic reticulum membrane]

674. phosphate transport, cytoplasm-ER membrane (r_3537)
   phosphate [cytoplasm] <-> phosphate [endoplasmic reticulum membrane]

675. CDP transport, cytoplasm-ER membrane (r_3539)
   CDP [cytoplasm] <-> CDP [endoplasmic reticulum membrane]

676. CMP transport, cytoplasm-ER membrane (r_3540)
   CMP [cytoplasm] <-> CMP [endoplasmic reticulum membrane]

677. CDP-ethanolamine transport, cytoplasm-ER membrane (r_3541)
   CDP-ethanolamine [cytoplasm] <-> CDP-ethanolamine [endoplasmic reticulum membrane]

678. CDP-choline transport, cytoplasm-ER membrane (r_3542)
   CDP-choline [cytoplasm] <-> CDP-choline [endoplasmic reticulum membrane]

679. ATP transport, cytoplasm-ER membrane (r_3543)
   ATP [cytoplasm] <-> ATP [endoplasmic reticulum membrane]

680. AMP transport, cytoplasm-ER membrane (r_3544)
   AMP [cytoplasm] <-> AMP [endoplasmic reticulum membrane]

681. 1-phosphatidyl-1D-myo-inositol (1-16:0, 2-16:1) transport, cytoplasm-ER membrane (r_3562)
   1-phosphatidyl-1D-myo-inositol (1-16:0, 2-16:1) [cytoplasm] <-> 1-phosphatidyl-1D-myo-inositol (1-16:0, 2-16:1) [endoplasmic reticulum membrane]

682. 1-phosphatidyl-1D-myo-inositol (1-16:0, 2-16:1) transport, ER membrane-Golgi membrane (r_3805)
   1-phosphatidyl-1D-myo-inositol (1-16:0, 2-16:1) [endoplasmic reticulum membrane] <-> 1-phosphatidyl-1D-myo-inositol (1-16:0, 2-16:1) [Golgi membrane]

683. inositolphosphotransferase (PI (1-16:0, 2-16:1) MIPC-A (C24)) (r_3348)
   mannosylinositol phosphorylceramide A (C24) [Golgi] + 1-phosphatidyl-1D-myo-inositol (1-16:0, 2-16:1) [Golgi membrane] -> inositol phosphomannosylinositol phosphoceramide A (C24) [Golgi] + diglyceride (1-16:0, 2-16:1) [Golgi membrane]
   Genes: IPT1

684. inositol phosphomannosylinositol phosphoceramide A (C24) [Golgi] SLIME rxn (r_1479)
   inositol phosphomannosylinositol phosphoceramide A (C24) [Golgi] -> 0.284483 C18:0 chain [cytoplasm] + 0.368644 C24:0 chain [cytoplasm] + 1.29853 inositol phosphomannosylinositol phosphoceramide backbone [Golgi]

685. inositol phosphomannosylinositol phosphoceramide transport (r_4052)
   inositol phosphomannosylinositol phosphoceramide backbone [Golgi] -> inositol phosphomannosylinositol phosphoceramide backbone [cytoplasm]

686. M(IP)2C transport (r_1920)
   inositol phosphomannosylinositol phosphoceramide A (C24) [Golgi] <-> inositol phosphomannosylinositol phosphoceramide A (C24) [endoplasmic reticulum]

687. inositolphosphotransferase (PI (1-16:0, 2-16:1) MIPC-A (C26)) (r_3356)
   mannosylinositol phosphorylceramide A (C26) [Golgi] + 1-phosphatidyl-1D-myo-inositol (1-16:0, 2-16:1) [Golgi membrane] -> inositol phosphomannosylinositol phosphoceramide A (C26) [Golgi] + diglyceride (1-16:0, 2-16:1) [Golgi membrane]
   Genes: IPT1

688. inositol phosphomannosylinositol phosphoceramide A (C26) [Golgi] SLIME rxn (r_1480)
   inositol phosphomannosylinositol phosphoceramide A (C26) [Golgi] -> 0.284483 C18:0 chain [cytoplasm] + 0.396698 C26:0 chain [cytoplasm] + 1.32658 inositol phosphomannosylinositol phosphoceramide backbone [Golgi]

689. M(IP)2C transport (r_1925)
   inositol phosphomannosylinositol phosphoceramide A (C26) [Golgi] <-> inositol phosphomannosylinositol phosphoceramide A (C26) [endoplasmic reticulum]

690. inositolphosphotransferase (PI (1-16:0, 2-16:1) MIPC-B' (C24)) (r_3364)
   mannosylinositol phosphorylceramide B' (C24) [Golgi] + 1-phosphatidyl-1D-myo-inositol (1-16:0, 2-16:1) [Golgi membrane] -> inositol phosphomannosylinositol phosphoceramide B' (C24) [Golgi] + diglyceride (1-16:0, 2-16:1) [Golgi membrane]
   Genes: IPT1

691. inositol phosphomannosylinositol phosphoceramide B' (C24) [Golgi] SLIME rxn (r_1481)
   inositol phosphomannosylinositol phosphoceramide B' (C24) [Golgi] -> 0.284483 C18:0 chain [cytoplasm] + 0.368644 C24:0 chain [cytoplasm] + 1.31453 inositol phosphomannosylinositol phosphoceramide backbone [Golgi]

692. M(IP)2C transport (r_1922)
   inositol phosphomannosylinositol phosphoceramide B' (C24) [Golgi] <-> inositol phosphomannosylinositol phosphoceramide B' (C24) [endoplasmic reticulum]

693. inositolphosphotransferase (PI (1-16:0, 2-16:1) MIPC-B' (C26)) (r_3372)
   mannosylinositol phosphorylceramide B' (C26) [Golgi] + 1-phosphatidyl-1D-myo-inositol (1-16:0, 2-16:1) [Golgi membrane] -> inositol phosphomannosylinositol phosphoceramide B' (C26) [Golgi] + diglyceride (1-16:0, 2-16:1) [Golgi membrane]
   Genes: IPT1

694. inositol phosphomannosylinositol phosphoceramide B' (C26) [Golgi] SLIME rxn (r_1482)
   inositol phosphomannosylinositol phosphoceramide B' (C26) [Golgi] -> 0.284483 C18:0 chain [cytoplasm] + 0.396698 C26:0 chain [cytoplasm] + 1.34258 inositol phosphomannosylinositol phosphoceramide backbone [Golgi]

695. M(IP)2C transport (r_1927)
   inositol phosphomannosylinositol phosphoceramide B' (C26) [Golgi] <-> inositol phosphomannosylinositol phosphoceramide B' (C26) [endoplasmic reticulum]

696. inositolphosphotransferase (PI (1-16:0, 2-16:1) MIPC-B (C24)) (r_3380)
   mannosylinositol phosphorylceramide B (C24) [Golgi] + 1-phosphatidyl-1D-myo-inositol (1-16:0, 2-16:1) [Golgi membrane] -> inositol phosphomannosylinositol phosphoceramide B (C24) [Golgi] + diglyceride (1-16:0, 2-16:1) [Golgi membrane]
   Genes: IPT1

697. inositol phosphomannosylinositol phosphoceramide B (C24) [Golgi] SLIME rxn (r_1483)
   inositol phosphomannosylinositol phosphoceramide B (C24) [Golgi] -> 0.284483 C18:0 chain [cytoplasm] + 0.368644 C24:0 chain [cytoplasm] + 1.31453 inositol phosphomannosylinositol phosphoceramide backbone [Golgi]

698. M(IP)2C transport (r_1921)
   inositol phosphomannosylinositol phosphoceramide B (C24) [Golgi] <-> inositol phosphomannosylinositol phosphoceramide B (C24) [endoplasmic reticulum]

699. inositolphosphotransferase (PI (1-16:0, 2-16:1) MIPC-B (C26)) (r_3388)
   mannosylinositol phosphorylceramide B (C26) [Golgi] + 1-phosphatidyl-1D-myo-inositol (1-16:0, 2-16:1) [Golgi membrane] -> inositol phosphomannosylinositol phosphoceramide B (C26) [Golgi] + diglyceride (1-16:0, 2-16:1) [Golgi membrane]
   Genes: IPT1

700. inositol phosphomannosylinositol phosphoceramide B (C26) [Golgi] SLIME rxn (r_1484)
   inositol phosphomannosylinositol phosphoceramide B (C26) [Golgi] -> 0.284483 C18:0 chain [cytoplasm] + 0.396698 C26:0 chain [cytoplasm] + 1.34258 inositol phosphomannosylinositol phosphoceramide backbone [Golgi]

701. M(IP)2C transport (r_1926)
   inositol phosphomannosylinositol phosphoceramide B (C26) [Golgi] <-> inositol phosphomannosylinositol phosphoceramide B (C26) [endoplasmic reticulum]

702. inositolphosphotransferase (PI (1-16:0, 2-16:1) MIPC-C (C24)) (r_3396)
   mannosylinositol phosphorylceramide C (C24) [Golgi] + 1-phosphatidyl-1D-myo-inositol (1-16:0, 2-16:1) [Golgi membrane] -> inositol phosphomannosylinositol phosphoceramide C (C24) [Golgi] + diglyceride (1-16:0, 2-16:1) [Golgi membrane]
   Genes: IPT1

703. inositol phosphomannosylinositol phosphoceramide C (C24) [Golgi] SLIME rxn (r_1485)
   inositol phosphomannosylinositol phosphoceramide C (C24) [Golgi] -> 0.284483 C18:0 chain [cytoplasm] + 0.368644 C24:0 chain [cytoplasm] + 1.33053 inositol phosphomannosylinositol phosphoceramide backbone [Golgi]

704. M(IP)2C transport (r_1923)
   inositol phosphomannosylinositol phosphoceramide C (C24) [Golgi] <-> inositol phosphomannosylinositol phosphoceramide C (C24) [endoplasmic reticulum]

705. inositolphosphotransferase (PI (1-16:0, 2-16:1) MIPC-C (C26)) (r_3404)
   mannosylinositol phosphorylceramide C (C26) [Golgi] + 1-phosphatidyl-1D-myo-inositol (1-16:0, 2-16:1) [Golgi membrane] -> inositol phosphomannosylinositol phosphoceramide C (C26) [Golgi] + diglyceride (1-16:0, 2-16:1) [Golgi membrane]
   Genes: IPT1

706. inositol phosphomannosylinositol phosphoceramide C (C26) [Golgi] SLIME rxn (r_1486)
   inositol phosphomannosylinositol phosphoceramide C (C26) [Golgi] -> 0.284483 C18:0 chain [cytoplasm] + 0.396698 C26:0 chain [cytoplasm] + 1.35858 inositol phosphomannosylinositol phosphoceramide backbone [Golgi]

707. M(IP)2C transport (r_1928)
   inositol phosphomannosylinositol phosphoceramide C (C26) [Golgi] <-> inositol phosphomannosylinositol phosphoceramide C (C26) [endoplasmic reticulum]

708. inositolphosphotransferase (PI (1-16:0, 2-16:1) MIPC-D (C24)) (r_3412)
   mannosylinositol phosphorylceramide D (C24) [Golgi] + 1-phosphatidyl-1D-myo-inositol (1-16:0, 2-16:1) [Golgi membrane] -> inositol phosphomannosylinositol phosphoceramide D (C24) [Golgi] + diglyceride (1-16:0, 2-16:1) [Golgi membrane]
   Genes: IPT1

709. inositol phosphomannosylinositol phosphoceramide D (C24) [Golgi] SLIME rxn (r_1487)
   inositol phosphomannosylinositol phosphoceramide D (C24) [Golgi] -> 0.284483 C18:0 chain [cytoplasm] + 0.368644 C24:0 chain [cytoplasm] + 1.34653 inositol phosphomannosylinositol phosphoceramide backbone [Golgi]

710. M(IP)2C transport (r_1924)
   inositol phosphomannosylinositol phosphoceramide D (C24) [Golgi] <-> inositol phosphomannosylinositol phosphoceramide D (C24) [endoplasmic reticulum]

711. inositolphosphotransferase (PI (1-16:0, 2-16:1) MIPC-D (C26)) (r_3420)
   mannosylinositol phosphorylceramide D (C26) [Golgi] + 1-phosphatidyl-1D-myo-inositol (1-16:0, 2-16:1) [Golgi membrane] -> inositol phosphomannosylinositol phosphoceramide D (C26) [Golgi] + diglyceride (1-16:0, 2-16:1) [Golgi membrane]
   Genes: IPT1

712. inositol phosphomannosylinositol phosphoceramide D (C26) [Golgi] SLIME rxn (r_1488)
   inositol phosphomannosylinositol phosphoceramide D (C26) [Golgi] -> 0.284483 C18:0 chain [cytoplasm] + 0.396698 C26:0 chain [cytoplasm] + 1.37458 inositol phosphomannosylinositol phosphoceramide backbone [Golgi]

713. M(IP)2C transport (r_1929)
   inositol phosphomannosylinositol phosphoceramide D (C26) [Golgi] <-> inositol phosphomannosylinositol phosphoceramide D (C26) [endoplasmic reticulum]

714. IPC synthase (PI (1-16:0, 2-16:1) ceramide-1 (C24)) (r_3428)
   ceramide-1 (C24) [Golgi] + 1-phosphatidyl-1D-myo-inositol (1-16:0, 2-16:1) [Golgi membrane] -> inositol-P-ceramide A (C24) [Golgi] + diglyceride (1-16:0, 2-16:1) [Golgi membrane]
   Genes: KEI1 and AUR1

715. inositol-P-ceramide A (C24) [Golgi] SLIME rxn (r_1453)
   inositol-P-ceramide A (C24) [Golgi] -> 0.894264 inositol-P-ceramide backbone [Golgi] + 0.284483 C18:0 chain [cytoplasm] + 0.368644 C24:0 chain [cytoplasm]

716. IPC transport (r_1851)
   inositol-P-ceramide A (C24) [Golgi] <-> inositol-P-ceramide A (C24) [endoplasmic reticulum]

717. IPC synthase (PI (1-16:0, 2-16:1) ceramide-1 (C26)) (r_3436)
   ceramide-1 (C26) [Golgi] + 1-phosphatidyl-1D-myo-inositol (1-16:0, 2-16:1) [Golgi membrane] -> inositol-P-ceramide A (C26) [Golgi] + diglyceride (1-16:0, 2-16:1) [Golgi membrane]
   Genes: KEI1 and AUR1

718. inositol-P-ceramide A (C26) [Golgi] SLIME rxn (r_1454)
   inositol-P-ceramide A (C26) [Golgi] -> 0.922318 inositol-P-ceramide backbone [Golgi] + 0.284483 C18:0 chain [cytoplasm] + 0.396698 C26:0 chain [cytoplasm]

719. IPC transport (r_1856)
   inositol-P-ceramide A (C26) [Golgi] <-> inositol-P-ceramide A (C26) [endoplasmic reticulum]

720. IPC synthase (PI (1-16:0, 2-16:1) ceramide-2 (C24)) (r_3460)
   ceramide-2 (C24) [Golgi] + 1-phosphatidyl-1D-myo-inositol (1-16:0, 2-16:1) [Golgi membrane] -> inositol-P-ceramide B (C24) [Golgi] + diglyceride (1-16:0, 2-16:1) [Golgi membrane]
   Genes: KEI1 and AUR1

721. inositol-P-ceramide B (C24) [Golgi] SLIME rxn (r_1455)
   inositol-P-ceramide B (C24) [Golgi] -> 0.910264 inositol-P-ceramide backbone [Golgi] + 0.284483 C18:0 chain [cytoplasm] + 0.368644 C24:0 chain [cytoplasm]

722. IPC transport (r_1852)
   inositol-P-ceramide B (C24) [Golgi] <-> inositol-P-ceramide B (C24) [endoplasmic reticulum]

723. IPC synthase (PI (1-16:0, 2-16:1) ceramide-2 (C26)) (r_3468)
   ceramide-2 (C26) [Golgi] + 1-phosphatidyl-1D-myo-inositol (1-16:0, 2-16:1) [Golgi membrane] -> inositol-P-ceramide B (C26) [Golgi] + diglyceride (1-16:0, 2-16:1) [Golgi membrane]
   Genes: KEI1 and AUR1

724. inositol-P-ceramide B (C26) [Golgi] SLIME rxn (r_1456)
   inositol-P-ceramide B (C26) [Golgi] -> 0.938317 inositol-P-ceramide backbone [Golgi] + 0.284483 C18:0 chain [cytoplasm] + 0.396698 C26:0 chain [cytoplasm]

725. IPC transport (r_1857)
   inositol-P-ceramide B (C26) [Golgi] <-> inositol-P-ceramide B (C26) [endoplasmic reticulum]

726. IPC synthase (PI (1-16:0, 2-16:1) ceramide-4 (C24)) (r_3492)
   ceramide-4 (C24) [Golgi] + 1-phosphatidyl-1D-myo-inositol (1-16:0, 2-16:1) [Golgi membrane] -> inositol-P-ceramide D (C24) [Golgi] + diglyceride (1-16:0, 2-16:1) [Golgi membrane]
   Genes: KEI1 and AUR1

727. inositol-P-ceramide D (C24) [Golgi] SLIME rxn (r_1457)
   inositol-P-ceramide D (C24) [Golgi] -> 0.942262 inositol-P-ceramide backbone [Golgi] + 0.284483 C18:0 chain [cytoplasm] + 0.368644 C24:0 chain [cytoplasm]

728. IPC transport (r_1855)
   inositol-P-ceramide D (C24) [Golgi] <-> inositol-P-ceramide D (C24) [endoplasmic reticulum]

729. IPC synthase (PI (1-16:0, 2-16:1) ceramide-4 (C26)) (r_3500)
   ceramide-4 (C26) [Golgi] + 1-phosphatidyl-1D-myo-inositol (1-16:0, 2-16:1) [Golgi membrane] -> inositol-P-ceramide D (C26) [Golgi] + diglyceride (1-16:0, 2-16:1) [Golgi membrane]
   Genes: KEI1 and AUR1

730. inositol-P-ceramide D (C26) [Golgi] SLIME rxn (r_1458)
   inositol-P-ceramide D (C26) [Golgi] -> 0.970316 inositol-P-ceramide backbone [Golgi] + 0.284483 C18:0 chain [cytoplasm] + 0.396698 C26:0 chain [cytoplasm]

731. IPC transport (r_1860)
   inositol-P-ceramide D (C26) [Golgi] <-> inositol-P-ceramide D (C26) [endoplasmic reticulum]

732. 1-phosphatidyl-1D-myo-inositol (1-16:0, 2-16:1) transport, ER membrane-vacuolar membrane (r_3837)
   1-phosphatidyl-1D-myo-inositol (1-16:0, 2-16:1) [endoplasmic reticulum membrane] <-> 1-phosphatidyl-1D-myo-inositol (1-16:0, 2-16:1) [vacuolar membrane]

733. 1-phosphatidyl-1D-myo-inositol (1-16:0, 2-16:1) transport, ER membrane-cell envelope (r_3869)
   1-phosphatidyl-1D-myo-inositol (1-16:0, 2-16:1) [endoplasmic reticulum membrane] <-> 1-phosphatidyl-1D-myo-inositol (1-16:0, 2-16:1) [cell envelope]

734. 1-phosphatidyl-1D-myo-inositol (1-16:0, 2-16:1) transport, ER membrane-nucleus (r_3929)
   1-phosphatidyl-1D-myo-inositol (1-16:0, 2-16:1) [endoplasmic reticulum membrane] <-> 1-phosphatidyl-1D-myo-inositol (1-16:0, 2-16:1) [nucleus]

735. 1-phosphatidyl-1D-myo-inositol (1-16:1, 2-16:1) transport, cytoplasm-ER membrane (r_3563)
   1-phosphatidyl-1D-myo-inositol (1-16:1, 2-16:1) [cytoplasm] <-> 1-phosphatidyl-1D-myo-inositol (1-16:1, 2-16:1) [endoplasmic reticulum membrane]

736. 1-phosphatidyl-1D-myo-inositol (1-16:1, 2-16:1) transport, ER membrane-Golgi membrane (r_3806)
   1-phosphatidyl-1D-myo-inositol (1-16:1, 2-16:1) [endoplasmic reticulum membrane] <-> 1-phosphatidyl-1D-myo-inositol (1-16:1, 2-16:1) [Golgi membrane]

737. inositolphosphotransferase (PI (1-16:1, 2-16:1) MIPC-A (C24)) (r_3349)
   mannosylinositol phosphorylceramide A (C24) [Golgi] + 1-phosphatidyl-1D-myo-inositol (1-16:1, 2-16:1) [Golgi membrane] -> inositol phosphomannosylinositol phosphoceramide A (C24) [Golgi] + diglyceride (1-16:1, 2-16:1) [Golgi membrane]
   Genes: IPT1

738. inositolphosphotransferase (PI (1-16:1, 2-16:1) MIPC-A (C26)) (r_3357)
   mannosylinositol phosphorylceramide A (C26) [Golgi] + 1-phosphatidyl-1D-myo-inositol (1-16:1, 2-16:1) [Golgi membrane] -> inositol phosphomannosylinositol phosphoceramide A (C26) [Golgi] + diglyceride (1-16:1, 2-16:1) [Golgi membrane]
   Genes: IPT1

739. inositolphosphotransferase (PI (1-16:1, 2-16:1) MIPC-B' (C24)) (r_3365)
   mannosylinositol phosphorylceramide B' (C24) [Golgi] + 1-phosphatidyl-1D-myo-inositol (1-16:1, 2-16:1) [Golgi membrane] -> inositol phosphomannosylinositol phosphoceramide B' (C24) [Golgi] + diglyceride (1-16:1, 2-16:1) [Golgi membrane]
   Genes: IPT1

740. inositolphosphotransferase (PI (1-16:1, 2-16:1) MIPC-B' (C26)) (r_3373)
   mannosylinositol phosphorylceramide B' (C26) [Golgi] + 1-phosphatidyl-1D-myo-inositol (1-16:1, 2-16:1) [Golgi membrane] -> inositol phosphomannosylinositol phosphoceramide B' (C26) [Golgi] + diglyceride (1-16:1, 2-16:1) [Golgi membrane]
   Genes: IPT1

741. inositolphosphotransferase (PI (1-16:1, 2-16:1) MIPC-B (C24)) (r_3381)
   mannosylinositol phosphorylceramide B (C24) [Golgi] + 1-phosphatidyl-1D-myo-inositol (1-16:1, 2-16:1) [Golgi membrane] -> inositol phosphomannosylinositol phosphoceramide B (C24) [Golgi] + diglyceride (1-16:1, 2-16:1) [Golgi membrane]
   Genes: IPT1

742. inositolphosphotransferase (PI (1-16:1, 2-16:1) MIPC-B (C26)) (r_3389)
   mannosylinositol phosphorylceramide B (C26) [Golgi] + 1-phosphatidyl-1D-myo-inositol (1-16:1, 2-16:1) [Golgi membrane] -> inositol phosphomannosylinositol phosphoceramide B (C26) [Golgi] + diglyceride (1-16:1, 2-16:1) [Golgi membrane]
   Genes: IPT1

743. inositolphosphotransferase (PI (1-16:1, 2-16:1) MIPC-C (C24)) (r_3397)
   mannosylinositol phosphorylceramide C (C24) [Golgi] + 1-phosphatidyl-1D-myo-inositol (1-16:1, 2-16:1) [Golgi membrane] -> inositol phosphomannosylinositol phosphoceramide C (C24) [Golgi] + diglyceride (1-16:1, 2-16:1) [Golgi membrane]
   Genes: IPT1

744. inositolphosphotransferase (PI (1-16:1, 2-16:1) MIPC-C (C26)) (r_3405)
   mannosylinositol phosphorylceramide C (C26) [Golgi] + 1-phosphatidyl-1D-myo-inositol (1-16:1, 2-16:1) [Golgi membrane] -> inositol phosphomannosylinositol phosphoceramide C (C26) [Golgi] + diglyceride (1-16:1, 2-16:1) [Golgi membrane]
   Genes: IPT1

745. inositolphosphotransferase (PI (1-16:1, 2-16:1) MIPC-D (C24)) (r_3413)
   mannosylinositol phosphorylceramide D (C24) [Golgi] + 1-phosphatidyl-1D-myo-inositol (1-16:1, 2-16:1) [Golgi membrane] -> inositol phosphomannosylinositol phosphoceramide D (C24) [Golgi] + diglyceride (1-16:1, 2-16:1) [Golgi membrane]
   Genes: IPT1

746. inositolphosphotransferase (PI (1-16:1, 2-16:1) MIPC-D (C26)) (r_3421)
   mannosylinositol phosphorylceramide D (C26) [Golgi] + 1-phosphatidyl-1D-myo-inositol (1-16:1, 2-16:1) [Golgi membrane] -> inositol phosphomannosylinositol phosphoceramide D (C26) [Golgi] + diglyceride (1-16:1, 2-16:1) [Golgi membrane]
   Genes: IPT1

747. IPC synthase (PI (1-16:1, 2-16:1) ceramide-1 (C24)) (r_3429)
   ceramide-1 (C24) [Golgi] + 1-phosphatidyl-1D-myo-inositol (1-16:1, 2-16:1) [Golgi membrane] -> inositol-P-ceramide A (C24) [Golgi] + diglyceride (1-16:1, 2-16:1) [Golgi membrane]
   Genes: KEI1 and AUR1

748. IPC synthase (PI (1-16:1, 2-16:1) ceramide-1 (C26)) (r_3437)
   ceramide-1 (C26) [Golgi] + 1-phosphatidyl-1D-myo-inositol (1-16:1, 2-16:1) [Golgi membrane] -> inositol-P-ceramide A (C26) [Golgi] + diglyceride (1-16:1, 2-16:1) [Golgi membrane]
   Genes: KEI1 and AUR1